One subsystem of Lactobacillus paracasei subsp. paracasei JCM 8130 (Tjmoutinho/Lactobacillus), a genome-scale metabolic model of Lacticaseibacillus paracasei subsp. paracasei ATCC 25302 = DSM 5622 = JCM 8130: 7 reactions and 8 genes.
The model file names no subsystems; reactions are grouped by the subsystem or pathway that their identifiers have in BiGG, VMH, KEGG or MetaCyc, so a group may be only a fragment of its pathway.

1. glycine synthase, EC 1.4.4.2, 1.8.1.4, 2.1.2.10
   NAD + Glycine + Tetrahydrofolate ⇌ NADH + CO2 + NH3 + 5-10-Methylenetetrahydrofolate  (cytosol)
   Genes: 1226298_._3_._peg_._1727

2. 4-hydroxy-2-oxoglutarate glyoxylate-lyase (pyruvate-forming), EC 4.1.3.16, 4.1.3.42
   4-Hydroxy-2-oxoglutarate ⇌ Pyruvate + Glyoxalate  (cytosol)
   Genes: 1226298_._3_._peg_._2765 or 1226298_._3_._peg_._2766

3. Glycolate:NADP+ oxidoreductase, EC 1.1.1.26, 1.1.1.79
   NADP + Glycolate ⇌ NADPH + Glyoxalate + H+  (cytosol)
   Genes: 1226298_._3_._peg_._207 and 1226298_._3_._peg_._207

4. Glycolate:NAD+ oxidoreductase, EC 1.1.1.26, 1.1.1.29, 1.1.99.14
   NAD + Glycolate ⇌ NADH + Glyoxalate + H+  (cytosol)
   Genes: (1226298_._3_._peg_._207 and 1226298_._3_._peg_._207) or 1226298_._3_._peg_._207

5. 2-Phosphoglycolate phosphohydrolase, EC 3.1.3.18
   H2O + 2-Phosphoglycolate → Phosphate + Glycolate  (cytosol)
   Genes: 1226298_._3_._peg_._709

6. hydroxypyruvate carboxy-lyase (glycolaldehyde-forming), EC 4.1.1.40
   H+ + Hydroxypyruvate ⇌ CO2 + Glycolaldehyde  (cytosol)
   Genes: 1226298_._3_._peg_._1185 or 1226298_._3_._peg_._1186

7. glycolaldehyde:NAD+ oxidoreductase, EC 1.2.1.21
   H2O + NAD + Glycolaldehyde → NADH + 2 H+ + Glycolate  (cytosol)
   Genes: 1226298_._3_._peg_._2429

Genes: 1226298_._3_._peg_._207, 1226298_._3_._peg_._2429, 1226298_._3_._peg_._1727, 1226298_._3_._peg_._2765, 1226298_._3_._peg_._2766, 1226298_._3_._peg_._709, 1226298_._3_._peg_._1185, 1226298_._3_._peg_._1186

Subsystem: Glyoxylate and dicarboxylate metabolism